One subsystem of model_uvarum (saranicolesousa/S4WC), a genome-scale metabolic model of an organism or community that the file does not name: 90 reactions and 34 genes.
The model file names no subsystems; reactions are grouped by the subsystem or pathway that their identifiers have in BiGG, VMH, KEGG or MetaCyc, so a group may be only a fragment of its pathway.

1. Adenylate kinase, EC 2.7.4.3
   AMP + ATP ⇌ 2 ADP  (cytosol)
   Genes: ADK1 [GMM41840.1] or GMM40518.1

2. Adentylate kinase (GTP), EC 2.7.4.10, 2.7.4.4
   AMP + GTP ⇌ ADP + GDP  (cytosol)
   Genes: ADK1 [GMM41840.1]

3. Adenylate cyclase, EC 4.6.1.1
   ATP → cAMP + Diphosphate  (cytosol)
   Genes: CYR1 [GMM40963.1]

4. 3',5'-cyclic-nucleotide phosphodiesterase, EC 3.1.4.53, 3.1.4.17
   cAMP + H2O → AMP + H+  (cytosol)
   Genes: GMM39443.1 or GMM40754.1

5. Ap4A hydrolase, EC 3.6.1.41
   P1,P4-Bis(5'-Adenosyl) tetraphosphate + H2O ⇌ 2 ADP + 2 H+  (cytosol)
   Genes: GMM40829.1

6. ATP amine hydrolysis (spontaneous), EC 3.5.4.17, 3.5.4.18
   ATP + H2O + H+ → ITP + Ammonia  (cytosol)
   Genes: none (spontaneous)

7. Adentylate kinase (ITP)
   AMP + ITP ⇌ ADP + IDP  (cytosol)
   Genes: ADK1 [GMM41840.1]

8. Nucleoside triphosphate pyrophosphorylase (ITP), EC 3.6.1.8, 3.6.1.-, 3.6.1.9
   H2O + ITP → 2 H+ + IMP + Diphosphate  (cytosol)
   Genes: GMM39661.1

9. GTP amine hydrolysis (spontaneous)
   GTP + H2O + H+ → Ammonia + XTP  (cytosol)
   Genes: none (spontaneous)

10. Nucleoside triphosphate pyrophosphorylase (XTP), EC 3.6.1.66, 3.6.1.-
   H2O + XTP → 2 H+ + Diphosphate + Xanthosine 5'-phosphate  (cytosol)
   Genes: GMM39661.1

11. 5'-nucleotidase (XMP), EC 3.1.3.5
   H2O + Xanthosine 5'-phosphate → Phosphate + Xanthosine  (cytosol)

12. Purine-nucleoside phosphorylase (Xanthosine), EC 2.4.2.-
   Phosphate + Xanthosine ⇌ Alpha-D-Ribose 1-phosphate + Xanthine  (cytosol)
   Genes: PNP1 [GMM39364.1]

13. Purine-nucleoside phosphorylase (Adenosine), EC 2.4.2.1
   Adenosine + Phosphate ⇌ Adenine + Alpha-D-Ribose 1-phosphate  (cytosol)
   Genes: PNP1 [GMM39364.1]

14. Adenine deaminase, EC 3.5.4.2
   Adenine + H2O + H+ → Hypoxanthine + Ammonium  (cytosol)
   Genes: AAH1 [GMM42411.1]

15. Hypoxanthine phosphoribosyltransferase (Hypoxanthine), EC 2.4.2.8
   Hypoxanthine + 5-Phospho-Alpha-D-ribose 1-diphosphate → IMP + Diphosphate  (cytosol)
   Genes: HPT1 [GMM41687.1]

16. Purine-nucleoside phosphorylase (Inosine), EC 2.4.2.15
   Inosine + Phosphate ⇌ Hypoxanthine + Alpha-D-Ribose 1-phosphate  (cytosol)
   Genes: PNP1 [GMM39364.1]

17. Purine-nucleoside phosphorylase (Deoxyinosine), EC 2.4.2.4
   Deoxyinosine + Phosphate ⇌ 2-Deoxy-D-ribose 1-phosphate + Hypoxanthine  (cytosol)
   Genes: PNP1 [GMM39364.1]

18. Deoxyuridine phosphorylase, EC 2.4.2.3, 2.4.2.4, 2.4.2.2
   Deoxyuridine + Phosphate ⇌ 2-Deoxy-D-ribose 1-phosphate + Uracil  (cytosol)
   Genes: PNP1 [GMM39364.1]

19. Thymidine phosphorylase, EC 2.4.2.4, 2.4.2.2
   Phosphate + Thymidine ⇌ 2-Deoxy-D-ribose 1-phosphate + Thymine  (cytosol)
   Genes: PNP1 [GMM39364.1]

20. Purine-nucleoside phosphorylase (Deoxyadenosine), EC 2.4.2.1
   Deoxyadenosine + Phosphate ⇌ 2-Deoxy-D-ribose 1-phosphate + Adenine  (cytosol)
   Genes: PNP1 [GMM39364.1]

21. Purine-nucleoside phosphorylase (Deoxyguanosine), EC 2.4.2.4
   Deoxyguanosine + Phosphate ⇌ 2-Deoxy-D-ribose 1-phosphate + Guanine  (cytosol)
   Genes: PNP1 [GMM39364.1]

22. Guanine deaminase, EC 3.5.4.3
   Guanine + H2O + H+ → Ammonium + Xanthine  (cytosol)
   Genes: GUD1 [GMM39858.1]

23. Xanthine phosphoribosyltransferase, EC 2.4.2.8, 2.4.2.22
   5-Phospho-Alpha-D-ribose 1-diphosphate + Xanthine → Diphosphate + Xanthosine 5'-phosphate  (cytosol)
   Genes: XPT1 [GMM40970.1]

24. Guanine phosphoribosyltransferase, EC 2.4.2.8, 2.4.2.7, 2.4.2.22
   Guanine + 5-Phospho-Alpha-D-ribose 1-diphosphate → GMP + Diphosphate  (cytosol)
   Genes: HPT1 [GMM41687.1]

25. Guanylate kinase (GMP:ATP), EC 2.7.4.8
   ATP + GMP ⇌ ADP + GDP  (cytosol)
   Genes: GUK1 [GMM40511.1]

26. 5'-nucleotidase (GMP), EC 3.1.3.5
   GMP + H2O → Guanosine + Phosphate  (cytosol)
   Genes: GMM40762.1

27. Guanosine kinase, EC 2.7.1.73
   ATP + Guanosine → ADP + GMP + H+  (cytosol)

28. Purine-nucleoside phosphorylase (Guanosine), EC 2.4.2.15
   Guanosine + Phosphate ⇌ Guanine + Alpha-D-Ribose 1-phosphate  (cytosol)
   Genes: PNP1 [GMM39364.1]

29. Pyrimidine-nucleoside phosphorylase (uracil), EC 2.4.2.3, 2.4.2.2
   Phosphate + Uridine ⇌ Alpha-D-Ribose 1-phosphate + Uracil  (cytosol)

30. Uracil phosphoribosyltransferase, EC 2.4.2.9
   5-Phospho-Alpha-D-ribose 1-diphosphate + Uracil → Diphosphate + UMP  (cytosol)
   Genes: FUR1 [GMM42283.1]

31. 5'-nucleotidase (UMP), EC 3.1.3.5
   H2O + UMP → Phosphate + Uridine  (cytosol)
   Genes: GMM40762.1

32. Uridine kinase  ATPUridine, EC 2.7.1.48, 2.7.1.213
   ATP + Uridine → ADP + H+ + UMP  (cytosol)
   Genes: URK1 [GMM41145.1]

33. UMP kinase, EC 2.7.4.4, 2.7.4.22, 2.7.4.14
   ATP + UMP ⇌ ADP + UDP  (cytosol)
   Genes: GMM41447.1

34. Uridine kinase (GTP:Uridine), EC 2.7.1.48
   GTP + Uridine → GDP + H+ + UMP  (cytosol)
   Genes: URK1 [GMM41145.1]

35. Adenine phosphoribosyltransferase, EC 2.4.2.8, 2.4.2.7
   Adenine + 5-Phospho-Alpha-D-ribose 1-diphosphate → AMP + Diphosphate  (cytosol)
   Genes: APT2 [GMM40523.1]

36. ATP diphosphohydrolase, EC 3.6.1.5
   ATP + 2 H2O → AMP + 2 H+ + 2 Phosphate  (cytosol)
   Genes: GMM43219.1

37. ADP-ribose diphosphatase, EC 3.6.1.13
   ADP-ribose + H2O → AMP + 2 H+ + Alpha-D-Ribose 5-phosphate  (cytosol)
   Genes: GMM41249.1

38. CMP nucleosidase, EC 3.2.2.10
   CMP + H2O → Cytosine + Alpha-D-Ribose 5-phosphate  (cytosol)

39. Cytosine deaminase, EC 3.5.4.1
   Cytosine + H2O + H+ → Ammonium + Uracil  (cytosol)
   Genes: FCY1 [GMM43336.1]

40. Cytidylate kinase (CMP), EC 2.7.4.25, 2.7.4.14
   ATP + CMP ⇌ ADP + CDP  (cytosol)

41. Nucleoside-diphosphate kinase (ATP:CDP), EC 2.7.4.6
   ATP + CDP ⇌ ADP + CTP  (cytosol)
   Genes: YNK1 [GMM40204.1]

42. Ribonucleoside triphosphate reductase  CTP, EC 1.17.4.2
   CTP + Reduced thioredoxin → dCTP + H2O + Oxidized thioredoxin  (cytosol)
   Genes: TRX3 [GMM40546.1] or GMM40239.1

43. Nucleoside-diphosphate kinase (ATP:dCDP), EC 2.7.4.6
   ATP + dCDP ⇌ ADP + dCTP  (cytosol)
   Genes: YNK1 [GMM40204.1]

44. Ribonucleoside-diphosphate reductase (CDP), EC 1.17.4.1
   CDP + Reduced thioredoxin → dCDP + H2O + Oxidized thioredoxin  (cytosol)
   Genes: RNR1 [GMM39492.1] and RNR2 [GMM40152.1]

45. Cytidylate kinase (dCMP), EC 2.7.4.13, 2.7.4.14, 2.7.4.25
   ATP + dCMP ⇌ ADP + dCDP  (cytosol)

46. Deoxyadenylate kinase, EC 2.7.4.11, 2.7.4.13, 2.7.4.3
   ATP + dAMP ⇌ ADP + dADP  (cytosol)
   Genes: GMM40518.1

47. Nucleoside-diphosphate kinase (ATP:dADP), EC 2.7.4.6
   ATP + dADP ⇌ ADP + dATP  (cytosol)
   Genes: YNK1 [GMM40204.1]

48. Nucleoside diphosphatase  GDP   Golgi, EC 3.6.1.6, 3.6.1.5, 3.6.1.42
   GDP + H2O → GMP + H+ + Phosphate  (golgi apparatus)
   Genes: GDA1 [GMM39200.1]

49. GTP diphosphohydrolase, EC 3.6.1.5
   GTP + 2 H2O → GMP + 2 H+ + 2 Phosphate  (cytosol)
   Genes: GMM43219.1

50. Nucleoside diphosphatase  ADP, EC 3.6.1.5, 3.1.3.2, 3.6.1.9, 3.6.1.53, 3.6.1.15
   ADP + H2O → AMP + H+ + Phosphate  (cytosol)
   Genes: GMM43219.1

51. Nucleoside diphosphatase  GDP, EC 3.6.1.6, 3.6.1.5, 3.6.1.42
   GDP + H2O → GMP + H+ + Phosphate  (cytosol)
   Genes: GMM43219.1

52. Nucleoside diphosphatase  UDP, EC 3.6.1.6, 3.6.1.5, 3.1.3.2, 3.6.1.9
   H2O + UDP → H+ + Phosphate + UMP  (cytosol)
   Genes: GMM43219.1

53. Nucleoside-diphosphate kinase (ATP:GDP), EC 2.7.4.6
   ATP + GDP ⇌ ADP + GTP  (cytosol)
   Genes: YNK1 [GMM40204.1]

54. Nucleoside-diphosphate kinase (ATP:UDP), EC 2.7.4.6
   ATP + UDP ⇌ ADP + UTP  (cytosol)
   Genes: YNK1 [GMM40204.1]

55. Ribonucleoside triphosphate reductase  UTP, EC 1.17.4.2
   Reduced thioredoxin + UTP → dUTP + H2O + Oxidized thioredoxin  (cytosol)
   Genes: TRX3 [GMM40546.1] or GMM40239.1

56. DUTP diphosphatase, EC 3.6.1.-, 3.6.1.23, 3.6.1.9
   dUTP + H2O → dUMP + H+ + Diphosphate  (cytosol)
   Genes: DUT1 [GMM43044.1]

57. 5'-nucleotidase (dUMP), EC 3.1.3.5, 3.1.3.89
   dUMP + H2O → Deoxyuridine + Phosphate  (cytosol)

58. Deoxyuridine kinase (ATP:Deoxyuridine), EC 2.7.1.145, 2.7.1.21
   ATP + Deoxyuridine → ADP + dUMP + H+  (cytosol)

59. Thymidylate synthase, EC 2.1.1.45
   dUMP + 5,10-Methylenetetrahydrofolate → 7,8-Dihydrofolate + dTMP  (cytosol)
   Genes: CDC21 [GMM41571.1]

60. 5'-nucleotidase (dTMP), EC 3.1.3.35, 3.1.3.89, 3.1.3.5
   dTMP + H2O → Phosphate + Thymidine  (cytosol)
   Genes: GMM42719.1

61. Thymidine kinase (ATP:thymidine), EC 2.7.1.145, 2.7.1.21
   ATP + Thymidine → ADP + dTMP + H+  (cytosol)

62. DTMP kinase, EC 2.7.4.13, 2.7.4.12, 2.7.4.9
   ATP + dTMP ⇌ ADP + dTDP  (cytosol)
   Genes: CDC8 [GMM41271.1]

63. Nucleoside-diphosphate kinase (ATP:dTDP), EC 2.7.4.6
   ATP + dTDP ⇌ ADP + dTTP  (cytosol)
   Genes: YNK1 [GMM40204.1]

64. Uridylate kinase (dUMP), EC 2.7.4.13, 2.7.4.4, 2.7.4.9
   ATP + dUMP ⇌ ADP + dUDP  (cytosol)
   Genes: CDC8 [GMM41271.1]

65. Nucleoside-diphosphate kinase (ATP:dUDP), EC 2.7.4.6
   ATP + dUDP ⇌ ADP + dUTP  (cytosol)
   Genes: YNK1 [GMM40204.1]

66. UTP diphosphohydrolase, EC 3.6.1.5
   2 H2O + UTP → 2 H+ + 2 Phosphate + UMP  (cytosol)
   Genes: GMM43219.1

67. 5'-nucleotidase (dCMP), EC 3.1.3.5, 3.1.3.89
   dCMP + H2O → Deoxycytidine + Phosphate  (cytosol)
   Genes: GMM42719.1

68. Deoxycytidine deaminase, EC 3.5.4.5
   Deoxycytidine + H2O + H+ → Deoxyuridine + Ammonium  (cytosol)
   Genes: GMM41874.1

69. 5'-nucleotidase (CMP), EC 3.1.3.5, 3.1.3.91
   CMP + H2O → Cytidine + Phosphate  (cytosol)
   Genes: GMM40762.1

70. Cytidine deaminase, EC 3.5.4.5
   Cytidine + H2O + H+ → Ammonium + Uridine  (cytosol)
   Genes: GMM41874.1

71. Cytidine kinase (GTP), EC 2.7.1.48, 2.7.1.213
   Cytidine + GTP → CMP + GDP + H+  (cytosol)
   Genes: URK1 [GMM41145.1]

72. 5'-nucleotidase (dAMP), EC 3.1.3.5, 3.1.3.89
   dAMP + H2O → Deoxyadenosine + Phosphate  (cytosol)
   Genes: GMM42719.1

73. Deoxyadenosine deaminase, EC 3.5.4.4
   Deoxyadenosine + H2O + H+ → Deoxyinosine + Ammonium  (cytosol)
   Genes: AAH1 [GMM42411.1]

74. 5'-nucleotidase (AMP), EC 3.1.3.5
   AMP + H2O → Adenosine + Phosphate  (cytosol)

75. Adenosine deaminase, EC 3.5.4.4
   Adenosine + H2O + H+ → Inosine + Ammonium  (cytosol)
   Genes: AAH1 [GMM42411.1]

76. Insosine kinase, EC 2.7.1.73
   ATP + Inosine → ADP + H+ + IMP  (cytosol)

77. Adenosine kinase, EC 2.7.1.74, 2.7.1.20
   Adenosine + ATP → ADP + AMP + H+  (cytosol)
   Genes: ADO1 [GMM43369.1]

78. Nicotinate-nucleotide adenylyltransferase, EC 2.7.7.18
   ATP + H+ + Nicotinate D-ribonucleotide → Deamino-NAD+ + Diphosphate  (cytosol)
   Genes: NMA1 [GMM41627.1]

79. Nucleoside-triphosphatase (GTP), EC 3.6.1.5, 3.6.5.5, 3.6.1.15, 3.6.5.3, 3.6.5.2, 3.6.5.6, 3.6.5.4
   GTP + H2O → GDP + H+ + Phosphate  (cytosol)
   Genes: GMM43219.1

80. Ribonucleoside-diphosphate reductase (ADP), EC 1.17.4.1
   ADP + Reduced thioredoxin → dADP + H2O + Oxidized thioredoxin  (cytosol)
   Genes: RNR1 [GMM39492.1] and RNR2 [GMM40152.1]

81. Ribonucleoside-diphosphate reductase (GDP), EC 1.17.4.1
   GDP + Reduced thioredoxin → dGDP + H2O + Oxidized thioredoxin  (cytosol)
   Genes: RNR1 [GMM39492.1] and RNR2 [GMM40152.1]

82. Deoxyguanylate kinase (dGMP:ATP), EC 2.7.4.13, 2.7.4.12, 2.7.4.8
   ATP + dGMP ⇌ ADP + dGDP  (cytosol)
   Genes: GUK1 [GMM40511.1]

83. Nucleoside diphosphatase  dGDP, EC 3.1.3.5, 3.6.1.6
   dGDP + H2O → dGMP + H+ + Phosphate  (cytosol)

84. 5'-nucleotidase (dGMP), EC 3.1.3.5, 3.1.3.89
   dGMP + H2O → Deoxyguanosine + Phosphate  (cytosol)
   Genes: GMM42719.1

85. Nucleoside-diphosphate kinase (ATP:dGDP), EC 2.7.4.6
   ATP + dGDP ⇌ ADP + dGTP  (cytosol)
   Genes: YNK1 [GMM40204.1]

86. Ribonucleoside-diphosphate reductase (UDP), EC 1.17.4.1
   Reduced thioredoxin + UDP → dUDP + H2O + Oxidized thioredoxin  (cytosol)
   Genes: RNR1 [GMM39492.1] and RNR2 [GMM40152.1]

87. Ribonucleoside triphosphate reductase  ATP, EC 1.17.4.2
   ATP + Reduced thioredoxin → dATP + H2O + Oxidized thioredoxin  (cytosol)
   Genes: TRX3 [GMM40546.1] or GMM40239.1

88. Ribonucleoside triphosphate reductase  GTP, EC 1.17.4.2
   GTP + Reduced thioredoxin → dGTP + H2O + Oxidized thioredoxin  (cytosol)
   Genes: TRX3 [GMM40546.1] or GMM40239.1

89. Guanylate cyclase, EC 4.6.1.2
   GTP → 3',5'-Cyclic GMP + Diphosphate  (cytosol)
   Genes: CYR1 [GMM40963.1]

90. 3',5'-cyclic-nucleotide phosphodiesterase, EC 3.1.4.35, 3.1.4.17
   3',5'-Cyclic GMP + H2O → GMP + H+  (cytosol)
   Genes: GMM39443.1

Subsystem: Nucleotide Salvage Pathway